modelKMX_Hemoglobin (edkerk/pcSecYeastSpecies): Reactions with no subsystem (part 75 of 106)
Organism: an organism or community that the file does not name
17128 reactions and 738 genes.

15134. r_KLMA_30357_peptide_translation
   695 ATP + 1390 H2O + 695 GTP + 24 Val-tRNA(Val) + 25 Ile-tRNA(Ile) + 40 Leu-tRNA(Leu) + 3 Trp-tRNA(Trp) + 6 Met-tRNA(Met) + 4 Cys-tRNA(Cys) + 4 His-tRNA(His) + 13 Tyr-tRNA(Tyr) + 29 Ala-tRNA(Ala) + 18 Asn-tRNA(Asn) + 8 Gln-tRNA(Gln) + 22 Gly-tRNA(Gly) + 31 Lys-tRNA(Lys) + 15 Phe-tRNA(Phe) + 11 Pro-tRNA(Pro) + 30 Ser-tRNA(Ser) + 23 Thr-tRNA(Thr) + 10 Asp-tRNA(Asp) + 14 s_0428 + 17 s_0748 -> 1390 H+ + 695 ADP + 1390 phosphate + 695 GDP + 24 tRNA(Val), cytoplasmic + 25 tRNA(Ile), cytoplasmic + 40 tRNA(Leu), cytoplasmic + 3 tRNA(Trp), cytoplasmic + 6 tRNA(Met), cytoplasmic + 4 tRNA(Cys), cytoplasmic + 4 tRNA(His), cytoplasmic + 13 tRNA(Tyr), cytoplasmic + 29 tRNA(Ala), cytoplasmic + 18 tRNA(Asn), cytoplasmic + 8 tRNA(Gln), cytoplasmic + 22 tRNA(Gly), cytoplasmic + 31 tRNA(Lys), cytoplasmic + 15 tRNA(Phe), cytoplasmic + 11 tRNA(Pro), cytoplasmic + 30 tRNA(Ser), cytoplasmic + 23 tRNA(Thr), cytoplasmic + 10 tRNA(Asp), cytoplasmic + KLMA 30357 peptide + 14 s_1583 + 17 s_1591  (cytoplasm)

15135. r_KLMA_30365_peptide_translation
   689 ATP + 1378 H2O + 689 GTP + 23 Val-tRNA(Val) + 25 Ile-tRNA(Ile) + 31 Leu-tRNA(Leu) + 2 Trp-tRNA(Trp) + 5 Met-tRNA(Met) + 2 Cys-tRNA(Cys) + 4 His-tRNA(His) + 14 Tyr-tRNA(Tyr) + 25 Ala-tRNA(Ala) + 13 Asn-tRNA(Asn) + 8 Gln-tRNA(Gln) + 26 Gly-tRNA(Gly) + 30 Lys-tRNA(Lys) + 17 Phe-tRNA(Phe) + 19 Pro-tRNA(Pro) + 24 Ser-tRNA(Ser) + 12 Thr-tRNA(Thr) + 24 Asp-tRNA(Asp) + 14 s_0428 + 26 s_0748 -> 1378 H+ + 689 ADP + 1378 phosphate + 689 GDP + 23 tRNA(Val), cytoplasmic + 25 tRNA(Ile), cytoplasmic + 31 tRNA(Leu), cytoplasmic + 2 tRNA(Trp), cytoplasmic + 5 tRNA(Met), cytoplasmic + 2 tRNA(Cys), cytoplasmic + 4 tRNA(His), cytoplasmic + 14 tRNA(Tyr), cytoplasmic + 25 tRNA(Ala), cytoplasmic + 13 tRNA(Asn), cytoplasmic + 8 tRNA(Gln), cytoplasmic + 26 tRNA(Gly), cytoplasmic + 30 tRNA(Lys), cytoplasmic + 17 tRNA(Phe), cytoplasmic + 19 tRNA(Pro), cytoplasmic + 24 tRNA(Ser), cytoplasmic + 12 tRNA(Thr), cytoplasmic + 24 tRNA(Asp), cytoplasmic + KLMA 30365 peptide + 14 s_1583 + 26 s_1591  (cytoplasm)

15136. r_KLMA_30370_peptide_translation
   1405 ATP + 2810 H2O + 1405 GTP + 49 Val-tRNA(Val) + 39 Ile-tRNA(Ile) + 62 Leu-tRNA(Leu) + 9 Trp-tRNA(Trp) + 22 Met-tRNA(Met) + 6 Cys-tRNA(Cys) + 19 His-tRNA(His) + 30 Tyr-tRNA(Tyr) + 50 Ala-tRNA(Ala) + 39 Asn-tRNA(Asn) + 20 Gln-tRNA(Gln) + 43 Gly-tRNA(Gly) + 42 Lys-tRNA(Lys) + 35 Phe-tRNA(Phe) + 31 Pro-tRNA(Pro) + 31 Ser-tRNA(Ser) + 33 Thr-tRNA(Thr) + 52 Asp-tRNA(Asp) + 44 s_0428 + 46 s_0748 -> 2810 H+ + 1405 ADP + 2810 phosphate + 1405 GDP + 49 tRNA(Val), cytoplasmic + 39 tRNA(Ile), cytoplasmic + 62 tRNA(Leu), cytoplasmic + 9 tRNA(Trp), cytoplasmic + 22 tRNA(Met), cytoplasmic + 6 tRNA(Cys), cytoplasmic + 19 tRNA(His), cytoplasmic + 30 tRNA(Tyr), cytoplasmic + 50 tRNA(Ala), cytoplasmic + 39 tRNA(Asn), cytoplasmic + 20 tRNA(Gln), cytoplasmic + 43 tRNA(Gly), cytoplasmic + 42 tRNA(Lys), cytoplasmic + 35 tRNA(Phe), cytoplasmic + 31 tRNA(Pro), cytoplasmic + 31 tRNA(Ser), cytoplasmic + 33 tRNA(Thr), cytoplasmic + 52 tRNA(Asp), cytoplasmic + KLMA 30370 peptide + 44 s_1583 + 46 s_1591  (cytoplasm)

15137. r_KLMA_30378_peptide_translation
   1533 ATP + 3066 H2O + 1533 GTP + 56 Val-tRNA(Val) + 57 Ile-tRNA(Ile) + 72 Leu-tRNA(Leu) + 20 Trp-tRNA(Trp) + 21 Met-tRNA(Met) + 4 Cys-tRNA(Cys) + 13 His-tRNA(His) + 42 Tyr-tRNA(Tyr) + 62 Ala-tRNA(Ala) + 21 Asn-tRNA(Asn) + 15 Gln-tRNA(Gln) + 48 Gly-tRNA(Gly) + 42 Lys-tRNA(Lys) + 56 Phe-tRNA(Phe) + 26 Pro-tRNA(Pro) + 66 Ser-tRNA(Ser) + 42 Thr-tRNA(Thr) + 41 Asp-tRNA(Asp) + 28 s_0428 + 34 s_0748 -> 3066 H+ + 1533 ADP + 3066 phosphate + 1533 GDP + 56 tRNA(Val), cytoplasmic + 57 tRNA(Ile), cytoplasmic + 72 tRNA(Leu), cytoplasmic + 20 tRNA(Trp), cytoplasmic + 21 tRNA(Met), cytoplasmic + 4 tRNA(Cys), cytoplasmic + 13 tRNA(His), cytoplasmic + 42 tRNA(Tyr), cytoplasmic + 62 tRNA(Ala), cytoplasmic + 21 tRNA(Asn), cytoplasmic + 15 tRNA(Gln), cytoplasmic + 48 tRNA(Gly), cytoplasmic + 42 tRNA(Lys), cytoplasmic + 56 tRNA(Phe), cytoplasmic + 26 tRNA(Pro), cytoplasmic + 66 tRNA(Ser), cytoplasmic + 42 tRNA(Thr), cytoplasmic + 41 tRNA(Asp), cytoplasmic + KLMA 30378 peptide + 28 s_1583 + 34 s_1591  (cytoplasm)

15138. r_KLMA_30398_peptide_translation
   499 ATP + 998 H2O + 499 GTP + 25 Val-tRNA(Val) + 9 Ile-tRNA(Ile) + 24 Leu-tRNA(Leu) + 5 Trp-tRNA(Trp) + 3 Met-tRNA(Met) + 3 Cys-tRNA(Cys) + 4 His-tRNA(His) + 8 Tyr-tRNA(Tyr) + 21 Ala-tRNA(Ala) + 8 Asn-tRNA(Asn) + 4 Gln-tRNA(Gln) + 14 Gly-tRNA(Gly) + 17 Lys-tRNA(Lys) + 6 Phe-tRNA(Phe) + 11 Pro-tRNA(Pro) + 17 Ser-tRNA(Ser) + 23 Thr-tRNA(Thr) + 22 Asp-tRNA(Asp) + 9 s_0428 + 16 s_0748 -> 998 H+ + 499 ADP + 998 phosphate + 499 GDP + 25 tRNA(Val), cytoplasmic + 9 tRNA(Ile), cytoplasmic + 24 tRNA(Leu), cytoplasmic + 5 tRNA(Trp), cytoplasmic + 3 tRNA(Met), cytoplasmic + 3 tRNA(Cys), cytoplasmic + 4 tRNA(His), cytoplasmic + 8 tRNA(Tyr), cytoplasmic + 21 tRNA(Ala), cytoplasmic + 8 tRNA(Asn), cytoplasmic + 4 tRNA(Gln), cytoplasmic + 14 tRNA(Gly), cytoplasmic + 17 tRNA(Lys), cytoplasmic + 6 tRNA(Phe), cytoplasmic + 11 tRNA(Pro), cytoplasmic + 17 tRNA(Ser), cytoplasmic + 23 tRNA(Thr), cytoplasmic + 22 tRNA(Asp), cytoplasmic + KLMA 30398 peptide + 9 s_1583 + 16 s_1591  (cytoplasm)

15139. r_KLMA_30403_peptide_translation
   1729 ATP + 3458 H2O + 1729 GTP + 59 Val-tRNA(Val) + 38 Ile-tRNA(Ile) + 78 Leu-tRNA(Leu) + 21 Trp-tRNA(Trp) + 20 Met-tRNA(Met) + 5 Cys-tRNA(Cys) + 15 His-tRNA(His) + 29 Tyr-tRNA(Tyr) + 66 Ala-tRNA(Ala) + 41 Asn-tRNA(Asn) + 27 Gln-tRNA(Gln) + 42 Gly-tRNA(Gly) + 70 Lys-tRNA(Lys) + 44 Phe-tRNA(Phe) + 30 Pro-tRNA(Pro) + 61 Ser-tRNA(Ser) + 65 Thr-tRNA(Thr) + 64 Asp-tRNA(Asp) + 28 s_0428 + 61 s_0748 -> 3458 H+ + 1729 ADP + 3458 phosphate + 1729 GDP + 59 tRNA(Val), cytoplasmic + 38 tRNA(Ile), cytoplasmic + 78 tRNA(Leu), cytoplasmic + 21 tRNA(Trp), cytoplasmic + 20 tRNA(Met), cytoplasmic + 5 tRNA(Cys), cytoplasmic + 15 tRNA(His), cytoplasmic + 29 tRNA(Tyr), cytoplasmic + 66 tRNA(Ala), cytoplasmic + 41 tRNA(Asn), cytoplasmic + 27 tRNA(Gln), cytoplasmic + 42 tRNA(Gly), cytoplasmic + 70 tRNA(Lys), cytoplasmic + 44 tRNA(Phe), cytoplasmic + 30 tRNA(Pro), cytoplasmic + 61 tRNA(Ser), cytoplasmic + 65 tRNA(Thr), cytoplasmic + 64 tRNA(Asp), cytoplasmic + KLMA 30403 peptide + 28 s_1583 + 61 s_1591  (cytoplasm)

15140. r_KLMA_30405_peptide_translation
   499 ATP + 998 H2O + 499 GTP + 17 Val-tRNA(Val) + 22 Ile-tRNA(Ile) + 17 Leu-tRNA(Leu) + 3 Trp-tRNA(Trp) + 8 Met-tRNA(Met) + 4 Cys-tRNA(Cys) + 5 His-tRNA(His) + 9 Tyr-tRNA(Tyr) + 13 Ala-tRNA(Ala) + 14 Asn-tRNA(Asn) + 6 Gln-tRNA(Gln) + 13 Gly-tRNA(Gly) + 25 Lys-tRNA(Lys) + 12 Phe-tRNA(Phe) + 7 Pro-tRNA(Pro) + 19 Ser-tRNA(Ser) + 9 Thr-tRNA(Thr) + 20 Asp-tRNA(Asp) + 10 s_0428 + 16 s_0748 -> 998 H+ + 499 ADP + 998 phosphate + 499 GDP + 17 tRNA(Val), cytoplasmic + 22 tRNA(Ile), cytoplasmic + 17 tRNA(Leu), cytoplasmic + 3 tRNA(Trp), cytoplasmic + 8 tRNA(Met), cytoplasmic + 4 tRNA(Cys), cytoplasmic + 5 tRNA(His), cytoplasmic + 9 tRNA(Tyr), cytoplasmic + 13 tRNA(Ala), cytoplasmic + 14 tRNA(Asn), cytoplasmic + 6 tRNA(Gln), cytoplasmic + 13 tRNA(Gly), cytoplasmic + 25 tRNA(Lys), cytoplasmic + 12 tRNA(Phe), cytoplasmic + 7 tRNA(Pro), cytoplasmic + 19 tRNA(Ser), cytoplasmic + 9 tRNA(Thr), cytoplasmic + 20 tRNA(Asp), cytoplasmic + KLMA 30405 peptide + 10 s_1583 + 16 s_1591  (cytoplasm)

15141. r_KLMA_30412_peptide_translation
   593 ATP + 1186 H2O + 593 GTP + 17 Val-tRNA(Val) + 21 Ile-tRNA(Ile) + 42 Leu-tRNA(Leu) + 7 Trp-tRNA(Trp) + 4 Met-tRNA(Met) + 3 Cys-tRNA(Cys) + 8 His-tRNA(His) + 15 Tyr-tRNA(Tyr) + 16 Ala-tRNA(Ala) + 9 Asn-tRNA(Asn) + 5 Gln-tRNA(Gln) + 16 Gly-tRNA(Gly) + 8 Lys-tRNA(Lys) + 23 Phe-tRNA(Phe) + 15 Pro-tRNA(Pro) + 29 Ser-tRNA(Ser) + 16 Thr-tRNA(Thr) + 15 Asp-tRNA(Asp) + 16 s_0428 + 11 s_0748 -> 1186 H+ + 593 ADP + 1186 phosphate + 593 GDP + 17 tRNA(Val), cytoplasmic + 21 tRNA(Ile), cytoplasmic + 42 tRNA(Leu), cytoplasmic + 7 tRNA(Trp), cytoplasmic + 4 tRNA(Met), cytoplasmic + 3 tRNA(Cys), cytoplasmic + 8 tRNA(His), cytoplasmic + 15 tRNA(Tyr), cytoplasmic + 16 tRNA(Ala), cytoplasmic + 9 tRNA(Asn), cytoplasmic + 5 tRNA(Gln), cytoplasmic + 16 tRNA(Gly), cytoplasmic + 8 tRNA(Lys), cytoplasmic + 23 tRNA(Phe), cytoplasmic + 15 tRNA(Pro), cytoplasmic + 29 tRNA(Ser), cytoplasmic + 16 tRNA(Thr), cytoplasmic + 15 tRNA(Asp), cytoplasmic + KLMA 30412 peptide + 16 s_1583 + 11 s_1591  (cytoplasm)

15142. r_KLMA_30418_peptide_translation
   1043 ATP + 2086 H2O + 1043 GTP + 38 Val-tRNA(Val) + 38 Ile-tRNA(Ile) + 48 Leu-tRNA(Leu) + 12 Trp-tRNA(Trp) + 10 Met-tRNA(Met) + 7 Cys-tRNA(Cys) + 22 His-tRNA(His) + 19 Tyr-tRNA(Tyr) + 38 Ala-tRNA(Ala) + 21 Asn-tRNA(Asn) + 30 Gln-tRNA(Gln) + 28 Gly-tRNA(Gly) + 26 Lys-tRNA(Lys) + 26 Phe-tRNA(Phe) + 18 Pro-tRNA(Pro) + 33 Ser-tRNA(Ser) + 34 Thr-tRNA(Thr) + 29 Asp-tRNA(Asp) + 24 s_0428 + 20 s_0748 -> 2086 H+ + 1043 ADP + 2086 phosphate + 1043 GDP + 38 tRNA(Val), cytoplasmic + 38 tRNA(Ile), cytoplasmic + 48 tRNA(Leu), cytoplasmic + 12 tRNA(Trp), cytoplasmic + 10 tRNA(Met), cytoplasmic + 7 tRNA(Cys), cytoplasmic + 22 tRNA(His), cytoplasmic + 19 tRNA(Tyr), cytoplasmic + 38 tRNA(Ala), cytoplasmic + 21 tRNA(Asn), cytoplasmic + 30 tRNA(Gln), cytoplasmic + 28 tRNA(Gly), cytoplasmic + 26 tRNA(Lys), cytoplasmic + 26 tRNA(Phe), cytoplasmic + 18 tRNA(Pro), cytoplasmic + 33 tRNA(Ser), cytoplasmic + 34 tRNA(Thr), cytoplasmic + 29 tRNA(Asp), cytoplasmic + KLMA 30418 peptide + 24 s_1583 + 20 s_1591  (cytoplasm)

15143. r_KLMA_30421_peptide_translation
   1283 ATP + 2566 H2O + 1283 GTP + 60 Val-tRNA(Val) + 35 Ile-tRNA(Ile) + 60 Leu-tRNA(Leu) + 8 Trp-tRNA(Trp) + 14 Met-tRNA(Met) + 13 Cys-tRNA(Cys) + 11 His-tRNA(His) + 23 Tyr-tRNA(Tyr) + 49 Ala-tRNA(Ala) + 41 Asn-tRNA(Asn) + 27 Gln-tRNA(Gln) + 48 Gly-tRNA(Gly) + 37 Lys-tRNA(Lys) + 30 Phe-tRNA(Phe) + 28 Pro-tRNA(Pro) + 53 Ser-tRNA(Ser) + 27 Thr-tRNA(Thr) + 25 Asp-tRNA(Asp) + 18 s_0428 + 34 s_0748 -> 2566 H+ + 1283 ADP + 2566 phosphate + 1283 GDP + 60 tRNA(Val), cytoplasmic + 35 tRNA(Ile), cytoplasmic + 60 tRNA(Leu), cytoplasmic + 8 tRNA(Trp), cytoplasmic + 14 tRNA(Met), cytoplasmic + 13 tRNA(Cys), cytoplasmic + 11 tRNA(His), cytoplasmic + 23 tRNA(Tyr), cytoplasmic + 49 tRNA(Ala), cytoplasmic + 41 tRNA(Asn), cytoplasmic + 27 tRNA(Gln), cytoplasmic + 48 tRNA(Gly), cytoplasmic + 37 tRNA(Lys), cytoplasmic + 30 tRNA(Phe), cytoplasmic + 28 tRNA(Pro), cytoplasmic + 53 tRNA(Ser), cytoplasmic + 27 tRNA(Thr), cytoplasmic + 25 tRNA(Asp), cytoplasmic + KLMA 30421 peptide + 18 s_1583 + 34 s_1591  (cytoplasm)

15144. r_KLMA_30424_peptide_translation
   1153 ATP + 2306 H2O + 1153 GTP + 40 Val-tRNA(Val) + 31 Ile-tRNA(Ile) + 51 Leu-tRNA(Leu) + 5 Trp-tRNA(Trp) + 6 Met-tRNA(Met) + 5 Cys-tRNA(Cys) + 10 His-tRNA(His) + 31 Tyr-tRNA(Tyr) + 47 Ala-tRNA(Ala) + 35 Asn-tRNA(Asn) + 21 Gln-tRNA(Gln) + 45 Gly-tRNA(Gly) + 39 Lys-tRNA(Lys) + 28 Phe-tRNA(Phe) + 29 Pro-tRNA(Pro) + 43 Ser-tRNA(Ser) + 29 Thr-tRNA(Thr) + 27 Asp-tRNA(Asp) + 20 s_0428 + 34 s_0748 -> 2306 H+ + 1153 ADP + 2306 phosphate + 1153 GDP + 40 tRNA(Val), cytoplasmic + 31 tRNA(Ile), cytoplasmic + 51 tRNA(Leu), cytoplasmic + 5 tRNA(Trp), cytoplasmic + 6 tRNA(Met), cytoplasmic + 5 tRNA(Cys), cytoplasmic + 10 tRNA(His), cytoplasmic + 31 tRNA(Tyr), cytoplasmic + 47 tRNA(Ala), cytoplasmic + 35 tRNA(Asn), cytoplasmic + 21 tRNA(Gln), cytoplasmic + 45 tRNA(Gly), cytoplasmic + 39 tRNA(Lys), cytoplasmic + 28 tRNA(Phe), cytoplasmic + 29 tRNA(Pro), cytoplasmic + 43 tRNA(Ser), cytoplasmic + 29 tRNA(Thr), cytoplasmic + 27 tRNA(Asp), cytoplasmic + KLMA 30424 peptide + 20 s_1583 + 34 s_1591  (cytoplasm)

15145. r_KLMA_30426_peptide_translation
   1159 ATP + 2318 H2O + 1159 GTP + 39 Val-tRNA(Val) + 36 Ile-tRNA(Ile) + 64 Leu-tRNA(Leu) + 6 Trp-tRNA(Trp) + 12 Met-tRNA(Met) + 11 Cys-tRNA(Cys) + 15 His-tRNA(His) + 29 Tyr-tRNA(Tyr) + 31 Ala-tRNA(Ala) + 14 Asn-tRNA(Asn) + 17 Gln-tRNA(Gln) + 49 Gly-tRNA(Gly) + 48 Lys-tRNA(Lys) + 28 Phe-tRNA(Phe) + 26 Pro-tRNA(Pro) + 46 Ser-tRNA(Ser) + 30 Thr-tRNA(Thr) + 29 Asp-tRNA(Asp) + 17 s_0428 + 32 s_0748 -> 2318 H+ + 1159 ADP + 2318 phosphate + 1159 GDP + 39 tRNA(Val), cytoplasmic + 36 tRNA(Ile), cytoplasmic + 64 tRNA(Leu), cytoplasmic + 6 tRNA(Trp), cytoplasmic + 12 tRNA(Met), cytoplasmic + 11 tRNA(Cys), cytoplasmic + 15 tRNA(His), cytoplasmic + 29 tRNA(Tyr), cytoplasmic + 31 tRNA(Ala), cytoplasmic + 14 tRNA(Asn), cytoplasmic + 17 tRNA(Gln), cytoplasmic + 49 tRNA(Gly), cytoplasmic + 48 tRNA(Lys), cytoplasmic + 28 tRNA(Phe), cytoplasmic + 26 tRNA(Pro), cytoplasmic + 46 tRNA(Ser), cytoplasmic + 30 tRNA(Thr), cytoplasmic + 29 tRNA(Asp), cytoplasmic + KLMA 30426 peptide + 17 s_1583 + 32 s_1591  (cytoplasm)

15146. r_KLMA_30430_peptide_translation
   681 ATP + 1362 H2O + 681 GTP + 26 Val-tRNA(Val) + 16 Ile-tRNA(Ile) + 36 Leu-tRNA(Leu) + 8 Trp-tRNA(Trp) + 8 Met-tRNA(Met) + 5 Cys-tRNA(Cys) + 15 His-tRNA(His) + 17 Tyr-tRNA(Tyr) + 15 Ala-tRNA(Ala) + 9 Asn-tRNA(Asn) + 14 Gln-tRNA(Gln) + 13 Gly-tRNA(Gly) + 25 Lys-tRNA(Lys) + 26 Phe-tRNA(Phe) + 13 Pro-tRNA(Pro) + 19 Ser-tRNA(Ser) + 22 Thr-tRNA(Thr) + 17 Asp-tRNA(Asp) + 16 s_0428 + 20 s_0748 -> 1362 H+ + 681 ADP + 1362 phosphate + 681 GDP + 26 tRNA(Val), cytoplasmic + 16 tRNA(Ile), cytoplasmic + 36 tRNA(Leu), cytoplasmic + 8 tRNA(Trp), cytoplasmic + 8 tRNA(Met), cytoplasmic + 5 tRNA(Cys), cytoplasmic + 15 tRNA(His), cytoplasmic + 17 tRNA(Tyr), cytoplasmic + 15 tRNA(Ala), cytoplasmic + 9 tRNA(Asn), cytoplasmic + 14 tRNA(Gln), cytoplasmic + 13 tRNA(Gly), cytoplasmic + 25 tRNA(Lys), cytoplasmic + 26 tRNA(Phe), cytoplasmic + 13 tRNA(Pro), cytoplasmic + 19 tRNA(Ser), cytoplasmic + 22 tRNA(Thr), cytoplasmic + 17 tRNA(Asp), cytoplasmic + KLMA 30430 peptide + 16 s_1583 + 20 s_1591  (cytoplasm)

15147. r_KLMA_30435_peptide_translation
   853 ATP + 1706 H2O + 853 GTP + 34 Val-tRNA(Val) + 33 Ile-tRNA(Ile) + 47 Leu-tRNA(Leu) + 3 Trp-tRNA(Trp) + 9 Met-tRNA(Met) + 4 Cys-tRNA(Cys) + 10 His-tRNA(His) + 9 Tyr-tRNA(Tyr) + 30 Ala-tRNA(Ala) + 19 Asn-tRNA(Asn) + 15 Gln-tRNA(Gln) + 33 Gly-tRNA(Gly) + 27 Lys-tRNA(Lys) + 8 Phe-tRNA(Phe) + 15 Pro-tRNA(Pro) + 35 Ser-tRNA(Ser) + 22 Thr-tRNA(Thr) + 32 Asp-tRNA(Asp) + 18 s_0428 + 23 s_0748 -> 1706 H+ + 853 ADP + 1706 phosphate + 853 GDP + 34 tRNA(Val), cytoplasmic + 33 tRNA(Ile), cytoplasmic + 47 tRNA(Leu), cytoplasmic + 3 tRNA(Trp), cytoplasmic + 9 tRNA(Met), cytoplasmic + 4 tRNA(Cys), cytoplasmic + 10 tRNA(His), cytoplasmic + 9 tRNA(Tyr), cytoplasmic + 30 tRNA(Ala), cytoplasmic + 19 tRNA(Asn), cytoplasmic + 15 tRNA(Gln), cytoplasmic + 33 tRNA(Gly), cytoplasmic + 27 tRNA(Lys), cytoplasmic + 8 tRNA(Phe), cytoplasmic + 15 tRNA(Pro), cytoplasmic + 35 tRNA(Ser), cytoplasmic + 22 tRNA(Thr), cytoplasmic + 32 tRNA(Asp), cytoplasmic + KLMA 30435 peptide + 18 s_1583 + 23 s_1591  (cytoplasm)

15148. r_KLMA_30449_peptide_translation
   601 ATP + 1202 H2O + 601 GTP + 19 Val-tRNA(Val) + 14 Ile-tRNA(Ile) + 32 Leu-tRNA(Leu) + 4 Trp-tRNA(Trp) + 7 Met-tRNA(Met) + 2 Cys-tRNA(Cys) + 4 His-tRNA(His) + 10 Tyr-tRNA(Tyr) + 13 Ala-tRNA(Ala) + 14 Asn-tRNA(Asn) + 9 Gln-tRNA(Gln) + 19 Gly-tRNA(Gly) + 23 Lys-tRNA(Lys) + 13 Phe-tRNA(Phe) + 18 Pro-tRNA(Pro) + 24 Ser-tRNA(Ser) + 21 Thr-tRNA(Thr) + 22 Asp-tRNA(Asp) + 12 s_0428 + 20 s_0748 -> 1202 H+ + 601 ADP + 1202 phosphate + 601 GDP + 19 tRNA(Val), cytoplasmic + 14 tRNA(Ile), cytoplasmic + 32 tRNA(Leu), cytoplasmic + 4 tRNA(Trp), cytoplasmic + 7 tRNA(Met), cytoplasmic + 2 tRNA(Cys), cytoplasmic + 4 tRNA(His), cytoplasmic + 10 tRNA(Tyr), cytoplasmic + 13 tRNA(Ala), cytoplasmic + 14 tRNA(Asn), cytoplasmic + 9 tRNA(Gln), cytoplasmic + 19 tRNA(Gly), cytoplasmic + 23 tRNA(Lys), cytoplasmic + 13 tRNA(Phe), cytoplasmic + 18 tRNA(Pro), cytoplasmic + 24 tRNA(Ser), cytoplasmic + 21 tRNA(Thr), cytoplasmic + 22 tRNA(Asp), cytoplasmic + KLMA 30449 peptide + 12 s_1583 + 20 s_1591  (cytoplasm)

15149. r_KLMA_30450_peptide_translation
   749 ATP + 1498 H2O + 749 GTP + 24 Val-tRNA(Val) + 25 Ile-tRNA(Ile) + 32 Leu-tRNA(Leu) + 9 Trp-tRNA(Trp) + 11 Met-tRNA(Met) + 14 Cys-tRNA(Cys) + 10 His-tRNA(His) + 17 Tyr-tRNA(Tyr) + 19 Ala-tRNA(Ala) + 18 Asn-tRNA(Asn) + 15 Gln-tRNA(Gln) + 11 Gly-tRNA(Gly) + 31 Lys-tRNA(Lys) + 18 Phe-tRNA(Phe) + 7 Pro-tRNA(Pro) + 29 Ser-tRNA(Ser) + 10 Thr-tRNA(Thr) + 17 Asp-tRNA(Asp) + 19 s_0428 + 38 s_0748 -> 1498 H+ + 749 ADP + 1498 phosphate + 749 GDP + 24 tRNA(Val), cytoplasmic + 25 tRNA(Ile), cytoplasmic + 32 tRNA(Leu), cytoplasmic + 9 tRNA(Trp), cytoplasmic + 11 tRNA(Met), cytoplasmic + 14 tRNA(Cys), cytoplasmic + 10 tRNA(His), cytoplasmic + 17 tRNA(Tyr), cytoplasmic + 19 tRNA(Ala), cytoplasmic + 18 tRNA(Asn), cytoplasmic + 15 tRNA(Gln), cytoplasmic + 11 tRNA(Gly), cytoplasmic + 31 tRNA(Lys), cytoplasmic + 18 tRNA(Phe), cytoplasmic + 7 tRNA(Pro), cytoplasmic + 29 tRNA(Ser), cytoplasmic + 10 tRNA(Thr), cytoplasmic + 17 tRNA(Asp), cytoplasmic + KLMA 30450 peptide + 19 s_1583 + 38 s_1591  (cytoplasm)

15150. r_KLMA_30456_peptide_translation
   1349 ATP + 2698 H2O + 1349 GTP + 53 Val-tRNA(Val) + 40 Ile-tRNA(Ile) + 60 Leu-tRNA(Leu) + 8 Trp-tRNA(Trp) + 8 Met-tRNA(Met) + 4 Cys-tRNA(Cys) + 17 His-tRNA(His) + 26 Tyr-tRNA(Tyr) + 37 Ala-tRNA(Ala) + 16 Asn-tRNA(Asn) + 23 Gln-tRNA(Gln) + 19 Gly-tRNA(Gly) + 59 Lys-tRNA(Lys) + 29 Phe-tRNA(Phe) + 40 Pro-tRNA(Pro) + 62 Ser-tRNA(Ser) + 38 Thr-tRNA(Thr) + 57 Asp-tRNA(Asp) + 21 s_0428 + 57 s_0748 -> 2698 H+ + 1349 ADP + 2698 phosphate + 1349 GDP + 53 tRNA(Val), cytoplasmic + 40 tRNA(Ile), cytoplasmic + 60 tRNA(Leu), cytoplasmic + 8 tRNA(Trp), cytoplasmic + 8 tRNA(Met), cytoplasmic + 4 tRNA(Cys), cytoplasmic + 17 tRNA(His), cytoplasmic + 26 tRNA(Tyr), cytoplasmic + 37 tRNA(Ala), cytoplasmic + 16 tRNA(Asn), cytoplasmic + 23 tRNA(Gln), cytoplasmic + 19 tRNA(Gly), cytoplasmic + 59 tRNA(Lys), cytoplasmic + 29 tRNA(Phe), cytoplasmic + 40 tRNA(Pro), cytoplasmic + 62 tRNA(Ser), cytoplasmic + 38 tRNA(Thr), cytoplasmic + 57 tRNA(Asp), cytoplasmic + KLMA 30456 peptide + 21 s_1583 + 57 s_1591  (cytoplasm)

15151. r_KLMA_30461_peptide_translation
   901 ATP + 1802 H2O + 901 GTP + 45 Val-tRNA(Val) + 33 Ile-tRNA(Ile) + 42 Leu-tRNA(Leu) + 4 Trp-tRNA(Trp) + 15 Met-tRNA(Met) + 9 Cys-tRNA(Cys) + 17 His-tRNA(His) + 21 Tyr-tRNA(Tyr) + 28 Ala-tRNA(Ala) + 21 Asn-tRNA(Asn) + 13 Gln-tRNA(Gln) + 25 Gly-tRNA(Gly) + 23 Lys-tRNA(Lys) + 19 Phe-tRNA(Phe) + 13 Pro-tRNA(Pro) + 28 Ser-tRNA(Ser) + 29 Thr-tRNA(Thr) + 20 Asp-tRNA(Asp) + 23 s_0428 + 22 s_0748 -> 1802 H+ + 901 ADP + 1802 phosphate + 901 GDP + 45 tRNA(Val), cytoplasmic + 33 tRNA(Ile), cytoplasmic + 42 tRNA(Leu), cytoplasmic + 4 tRNA(Trp), cytoplasmic + 15 tRNA(Met), cytoplasmic + 9 tRNA(Cys), cytoplasmic + 17 tRNA(His), cytoplasmic + 21 tRNA(Tyr), cytoplasmic + 28 tRNA(Ala), cytoplasmic + 21 tRNA(Asn), cytoplasmic + 13 tRNA(Gln), cytoplasmic + 25 tRNA(Gly), cytoplasmic + 23 tRNA(Lys), cytoplasmic + 19 tRNA(Phe), cytoplasmic + 13 tRNA(Pro), cytoplasmic + 28 tRNA(Ser), cytoplasmic + 29 tRNA(Thr), cytoplasmic + 20 tRNA(Asp), cytoplasmic + KLMA 30461 peptide + 23 s_1583 + 22 s_1591  (cytoplasm)

15152. r_KLMA_30468_peptide_translation
   903 ATP + 1806 H2O + 903 GTP + 30 Val-tRNA(Val) + 18 Ile-tRNA(Ile) + 58 Leu-tRNA(Leu) + 12 Trp-tRNA(Trp) + 10 Met-tRNA(Met) + 5 Cys-tRNA(Cys) + 9 His-tRNA(His) + 18 Tyr-tRNA(Tyr) + 42 Ala-tRNA(Ala) + 27 Asn-tRNA(Asn) + 16 Gln-tRNA(Gln) + 20 Gly-tRNA(Gly) + 31 Lys-tRNA(Lys) + 19 Phe-tRNA(Phe) + 26 Pro-tRNA(Pro) + 32 Ser-tRNA(Ser) + 27 Thr-tRNA(Thr) + 14 Asp-tRNA(Asp) + 23 s_0428 + 14 s_0748 -> 1806 H+ + 903 ADP + 1806 phosphate + 903 GDP + 30 tRNA(Val), cytoplasmic + 18 tRNA(Ile), cytoplasmic + 58 tRNA(Leu), cytoplasmic + 12 tRNA(Trp), cytoplasmic + 10 tRNA(Met), cytoplasmic + 5 tRNA(Cys), cytoplasmic + 9 tRNA(His), cytoplasmic + 18 tRNA(Tyr), cytoplasmic + 42 tRNA(Ala), cytoplasmic + 27 tRNA(Asn), cytoplasmic + 16 tRNA(Gln), cytoplasmic + 20 tRNA(Gly), cytoplasmic + 31 tRNA(Lys), cytoplasmic + 19 tRNA(Phe), cytoplasmic + 26 tRNA(Pro), cytoplasmic + 32 tRNA(Ser), cytoplasmic + 27 tRNA(Thr), cytoplasmic + 14 tRNA(Asp), cytoplasmic + KLMA 30468 peptide + 23 s_1583 + 14 s_1591  (cytoplasm)

15153. r_KLMA_30477_peptide_translation
   943 ATP + 1886 H2O + 943 GTP + 35 Val-tRNA(Val) + 39 Ile-tRNA(Ile) + 46 Leu-tRNA(Leu) + 3 Trp-tRNA(Trp) + 9 Met-tRNA(Met) + 4 Cys-tRNA(Cys) + 10 His-tRNA(His) + 12 Tyr-tRNA(Tyr) + 42 Ala-tRNA(Ala) + 35 Asn-tRNA(Asn) + 22 Gln-tRNA(Gln) + 31 Gly-tRNA(Gly) + 28 Lys-tRNA(Lys) + 15 Phe-tRNA(Phe) + 17 Pro-tRNA(Pro) + 39 Ser-tRNA(Ser) + 28 Thr-tRNA(Thr) + 20 Asp-tRNA(Asp) + 10 s_0428 + 26 s_0748 -> 1886 H+ + 943 ADP + 1886 phosphate + 943 GDP + 35 tRNA(Val), cytoplasmic + 39 tRNA(Ile), cytoplasmic + 46 tRNA(Leu), cytoplasmic + 3 tRNA(Trp), cytoplasmic + 9 tRNA(Met), cytoplasmic + 4 tRNA(Cys), cytoplasmic + 10 tRNA(His), cytoplasmic + 12 tRNA(Tyr), cytoplasmic + 42 tRNA(Ala), cytoplasmic + 35 tRNA(Asn), cytoplasmic + 22 tRNA(Gln), cytoplasmic + 31 tRNA(Gly), cytoplasmic + 28 tRNA(Lys), cytoplasmic + 15 tRNA(Phe), cytoplasmic + 17 tRNA(Pro), cytoplasmic + 39 tRNA(Ser), cytoplasmic + 28 tRNA(Thr), cytoplasmic + 20 tRNA(Asp), cytoplasmic + KLMA 30477 peptide + 10 s_1583 + 26 s_1591  (cytoplasm)

15154. r_KLMA_30480_peptide_translation
   895 ATP + 1790 H2O + 895 GTP + 35 Val-tRNA(Val) + 25 Ile-tRNA(Ile) + 49 Leu-tRNA(Leu) + 3 Trp-tRNA(Trp) + 6 Met-tRNA(Met) + 4 Cys-tRNA(Cys) + 6 His-tRNA(His) + 14 Tyr-tRNA(Tyr) + 35 Ala-tRNA(Ala) + 24 Asn-tRNA(Asn) + 12 Gln-tRNA(Gln) + 44 Gly-tRNA(Gly) + 39 Lys-tRNA(Lys) + 18 Phe-tRNA(Phe) + 21 Pro-tRNA(Pro) + 34 Ser-tRNA(Ser) + 20 Thr-tRNA(Thr) + 19 Asp-tRNA(Asp) + 15 s_0428 + 24 s_0748 -> 1790 H+ + 895 ADP + 1790 phosphate + 895 GDP + 35 tRNA(Val), cytoplasmic + 25 tRNA(Ile), cytoplasmic + 49 tRNA(Leu), cytoplasmic + 3 tRNA(Trp), cytoplasmic + 6 tRNA(Met), cytoplasmic + 4 tRNA(Cys), cytoplasmic + 6 tRNA(His), cytoplasmic + 14 tRNA(Tyr), cytoplasmic + 35 tRNA(Ala), cytoplasmic + 24 tRNA(Asn), cytoplasmic + 12 tRNA(Gln), cytoplasmic + 44 tRNA(Gly), cytoplasmic + 39 tRNA(Lys), cytoplasmic + 18 tRNA(Phe), cytoplasmic + 21 tRNA(Pro), cytoplasmic + 34 tRNA(Ser), cytoplasmic + 20 tRNA(Thr), cytoplasmic + 19 tRNA(Asp), cytoplasmic + KLMA 30480 peptide + 15 s_1583 + 24 s_1591  (cytoplasm)

15155. r_KLMA_30485_peptide_translation
   1205 ATP + 2410 H2O + 1205 GTP + 42 Val-tRNA(Val) + 46 Ile-tRNA(Ile) + 63 Leu-tRNA(Leu) + 14 Trp-tRNA(Trp) + 22 Met-tRNA(Met) + 10 Cys-tRNA(Cys) + 14 His-tRNA(His) + 30 Tyr-tRNA(Tyr) + 32 Ala-tRNA(Ala) + 26 Asn-tRNA(Asn) + 22 Gln-tRNA(Gln) + 22 Gly-tRNA(Gly) + 42 Lys-tRNA(Lys) + 39 Phe-tRNA(Phe) + 18 Pro-tRNA(Pro) + 36 Ser-tRNA(Ser) + 39 Thr-tRNA(Thr) + 36 Asp-tRNA(Asp) + 22 s_0428 + 27 s_0748 -> 2410 H+ + 1205 ADP + 2410 phosphate + 1205 GDP + 42 tRNA(Val), cytoplasmic + 46 tRNA(Ile), cytoplasmic + 63 tRNA(Leu), cytoplasmic + 14 tRNA(Trp), cytoplasmic + 22 tRNA(Met), cytoplasmic + 10 tRNA(Cys), cytoplasmic + 14 tRNA(His), cytoplasmic + 30 tRNA(Tyr), cytoplasmic + 32 tRNA(Ala), cytoplasmic + 26 tRNA(Asn), cytoplasmic + 22 tRNA(Gln), cytoplasmic + 22 tRNA(Gly), cytoplasmic + 42 tRNA(Lys), cytoplasmic + 39 tRNA(Phe), cytoplasmic + 18 tRNA(Pro), cytoplasmic + 36 tRNA(Ser), cytoplasmic + 39 tRNA(Thr), cytoplasmic + 36 tRNA(Asp), cytoplasmic + KLMA 30485 peptide + 22 s_1583 + 27 s_1591  (cytoplasm)

15156. r_KLMA_30491_peptide_translation
   1023 ATP + 2046 H2O + 1023 GTP + 38 Val-tRNA(Val) + 36 Ile-tRNA(Ile) + 42 Leu-tRNA(Leu) + 4 Trp-tRNA(Trp) + 7 Met-tRNA(Met) + Cys-tRNA(Cys) + 9 His-tRNA(His) + 21 Tyr-tRNA(Tyr) + 39 Ala-tRNA(Ala) + 26 Asn-tRNA(Asn) + 14 Gln-tRNA(Gln) + 26 Gly-tRNA(Gly) + 48 Lys-tRNA(Lys) + 27 Phe-tRNA(Phe) + 17 Pro-tRNA(Pro) + 41 Ser-tRNA(Ser) + 28 Thr-tRNA(Thr) + 39 Asp-tRNA(Asp) + 15 s_0428 + 33 s_0748 -> 2046 H+ + 1023 ADP + 2046 phosphate + 1023 GDP + 38 tRNA(Val), cytoplasmic + 36 tRNA(Ile), cytoplasmic + 42 tRNA(Leu), cytoplasmic + 4 tRNA(Trp), cytoplasmic + 7 tRNA(Met), cytoplasmic + tRNA(Cys), cytoplasmic + 9 tRNA(His), cytoplasmic + 21 tRNA(Tyr), cytoplasmic + 39 tRNA(Ala), cytoplasmic + 26 tRNA(Asn), cytoplasmic + 14 tRNA(Gln), cytoplasmic + 26 tRNA(Gly), cytoplasmic + 48 tRNA(Lys), cytoplasmic + 27 tRNA(Phe), cytoplasmic + 17 tRNA(Pro), cytoplasmic + 41 tRNA(Ser), cytoplasmic + 28 tRNA(Thr), cytoplasmic + 39 tRNA(Asp), cytoplasmic + KLMA 30491 peptide + 15 s_1583 + 33 s_1591  (cytoplasm)

15157. r_KLMA_30497_peptide_translation
   3627 ATP + 7254 H2O + 3627 GTP + 103 Val-tRNA(Val) + 158 Ile-tRNA(Ile) + 203 Leu-tRNA(Leu) + 42 Trp-tRNA(Trp) + 52 Met-tRNA(Met) + 24 Cys-tRNA(Cys) + 41 His-tRNA(His) + 70 Tyr-tRNA(Tyr) + 67 Ala-tRNA(Ala) + 110 Asn-tRNA(Asn) + 50 Gln-tRNA(Gln) + 71 Gly-tRNA(Gly) + 124 Lys-tRNA(Lys) + 120 Phe-tRNA(Phe) + 55 Pro-tRNA(Pro) + 177 Ser-tRNA(Ser) + 102 Thr-tRNA(Thr) + 91 Asp-tRNA(Asp) + 73 s_0428 + 80 s_0748 -> 7254 H+ + 3627 ADP + 7254 phosphate + 3627 GDP + 103 tRNA(Val), cytoplasmic + 158 tRNA(Ile), cytoplasmic + 203 tRNA(Leu), cytoplasmic + 42 tRNA(Trp), cytoplasmic + 52 tRNA(Met), cytoplasmic + 24 tRNA(Cys), cytoplasmic + 41 tRNA(His), cytoplasmic + 70 tRNA(Tyr), cytoplasmic + 67 tRNA(Ala), cytoplasmic + 110 tRNA(Asn), cytoplasmic + 50 tRNA(Gln), cytoplasmic + 71 tRNA(Gly), cytoplasmic + 124 tRNA(Lys), cytoplasmic + 120 tRNA(Phe), cytoplasmic + 55 tRNA(Pro), cytoplasmic + 177 tRNA(Ser), cytoplasmic + 102 tRNA(Thr), cytoplasmic + 91 tRNA(Asp), cytoplasmic + KLMA 30497 peptide + 73 s_1583 + 80 s_1591  (cytoplasm)

15158. r_KLMA_30504_peptide_translation
   607 ATP + 1214 H2O + 607 GTP + 27 Val-tRNA(Val) + 15 Ile-tRNA(Ile) + 38 Leu-tRNA(Leu) + 3 Trp-tRNA(Trp) + 6 Met-tRNA(Met) + 6 Cys-tRNA(Cys) + 5 His-tRNA(His) + 12 Tyr-tRNA(Tyr) + 14 Ala-tRNA(Ala) + 12 Asn-tRNA(Asn) + 9 Gln-tRNA(Gln) + 18 Gly-tRNA(Gly) + 23 Lys-tRNA(Lys) + 17 Phe-tRNA(Phe) + 12 Pro-tRNA(Pro) + 20 Ser-tRNA(Ser) + 16 Thr-tRNA(Thr) + 26 Asp-tRNA(Asp) + 10 s_0428 + 14 s_0748 -> 1214 H+ + 607 ADP + 1214 phosphate + 607 GDP + 27 tRNA(Val), cytoplasmic + 15 tRNA(Ile), cytoplasmic + 38 tRNA(Leu), cytoplasmic + 3 tRNA(Trp), cytoplasmic + 6 tRNA(Met), cytoplasmic + 6 tRNA(Cys), cytoplasmic + 5 tRNA(His), cytoplasmic + 12 tRNA(Tyr), cytoplasmic + 14 tRNA(Ala), cytoplasmic + 12 tRNA(Asn), cytoplasmic + 9 tRNA(Gln), cytoplasmic + 18 tRNA(Gly), cytoplasmic + 23 tRNA(Lys), cytoplasmic + 17 tRNA(Phe), cytoplasmic + 12 tRNA(Pro), cytoplasmic + 20 tRNA(Ser), cytoplasmic + 16 tRNA(Thr), cytoplasmic + 26 tRNA(Asp), cytoplasmic + KLMA 30504 peptide + 10 s_1583 + 14 s_1591  (cytoplasm)

15159. r_KLMA_30505_peptide_translation
   1091 ATP + 2182 H2O + 1091 GTP + 32 Val-tRNA(Val) + 31 Ile-tRNA(Ile) + 39 Leu-tRNA(Leu) + 12 Trp-tRNA(Trp) + 9 Met-tRNA(Met) + 16 Cys-tRNA(Cys) + 18 His-tRNA(His) + 21 Tyr-tRNA(Tyr) + 39 Ala-tRNA(Ala) + 28 Asn-tRNA(Asn) + 9 Gln-tRNA(Gln) + 33 Gly-tRNA(Gly) + 29 Lys-tRNA(Lys) + 16 Phe-tRNA(Phe) + 25 Pro-tRNA(Pro) + 47 Ser-tRNA(Ser) + 48 Thr-tRNA(Thr) + 40 Asp-tRNA(Asp) + 25 s_0428 + 28 s_0748 -> 2182 H+ + 1091 ADP + 2182 phosphate + 1091 GDP + 32 tRNA(Val), cytoplasmic + 31 tRNA(Ile), cytoplasmic + 39 tRNA(Leu), cytoplasmic + 12 tRNA(Trp), cytoplasmic + 9 tRNA(Met), cytoplasmic + 16 tRNA(Cys), cytoplasmic + 18 tRNA(His), cytoplasmic + 21 tRNA(Tyr), cytoplasmic + 39 tRNA(Ala), cytoplasmic + 28 tRNA(Asn), cytoplasmic + 9 tRNA(Gln), cytoplasmic + 33 tRNA(Gly), cytoplasmic + 29 tRNA(Lys), cytoplasmic + 16 tRNA(Phe), cytoplasmic + 25 tRNA(Pro), cytoplasmic + 47 tRNA(Ser), cytoplasmic + 48 tRNA(Thr), cytoplasmic + 40 tRNA(Asp), cytoplasmic + KLMA 30505 peptide + 25 s_1583 + 28 s_1591  (cytoplasm)

15160. r_KLMA_30509_peptide_translation
   1109 ATP + 2218 H2O + 1109 GTP + 47 Val-tRNA(Val) + 35 Ile-tRNA(Ile) + 55 Leu-tRNA(Leu) + 14 Trp-tRNA(Trp) + 14 Met-tRNA(Met) + 17 Cys-tRNA(Cys) + 9 His-tRNA(His) + 19 Tyr-tRNA(Tyr) + 50 Ala-tRNA(Ala) + 25 Asn-tRNA(Asn) + 8 Gln-tRNA(Gln) + 45 Gly-tRNA(Gly) + 22 Lys-tRNA(Lys) + 43 Phe-tRNA(Phe) + 17 Pro-tRNA(Pro) + 55 Ser-tRNA(Ser) + 34 Thr-tRNA(Thr) + 12 Asp-tRNA(Asp) + 12 s_0428 + 21 s_0748 -> 2218 H+ + 1109 ADP + 2218 phosphate + 1109 GDP + 47 tRNA(Val), cytoplasmic + 35 tRNA(Ile), cytoplasmic + 55 tRNA(Leu), cytoplasmic + 14 tRNA(Trp), cytoplasmic + 14 tRNA(Met), cytoplasmic + 17 tRNA(Cys), cytoplasmic + 9 tRNA(His), cytoplasmic + 19 tRNA(Tyr), cytoplasmic + 50 tRNA(Ala), cytoplasmic + 25 tRNA(Asn), cytoplasmic + 8 tRNA(Gln), cytoplasmic + 45 tRNA(Gly), cytoplasmic + 22 tRNA(Lys), cytoplasmic + 43 tRNA(Phe), cytoplasmic + 17 tRNA(Pro), cytoplasmic + 55 tRNA(Ser), cytoplasmic + 34 tRNA(Thr), cytoplasmic + 12 tRNA(Asp), cytoplasmic + KLMA 30509 peptide + 12 s_1583 + 21 s_1591  (cytoplasm)

15161. r_KLMA_30523_peptide_translation
   377 ATP + 754 H2O + 377 GTP + 11 Val-tRNA(Val) + 16 Ile-tRNA(Ile) + 15 Leu-tRNA(Leu) + 2 Trp-tRNA(Trp) + 4 Met-tRNA(Met) + 2 Cys-tRNA(Cys) + 3 His-tRNA(His) + 9 Tyr-tRNA(Tyr) + 8 Ala-tRNA(Ala) + 9 Asn-tRNA(Asn) + 7 Gln-tRNA(Gln) + 13 Gly-tRNA(Gly) + 11 Lys-tRNA(Lys) + 7 Phe-tRNA(Phe) + 17 Pro-tRNA(Pro) + 9 Ser-tRNA(Ser) + 14 Thr-tRNA(Thr) + 13 Asp-tRNA(Asp) + 7 s_0428 + 11 s_0748 -> 754 H+ + 377 ADP + 754 phosphate + 377 GDP + 11 tRNA(Val), cytoplasmic + 16 tRNA(Ile), cytoplasmic + 15 tRNA(Leu), cytoplasmic + 2 tRNA(Trp), cytoplasmic + 4 tRNA(Met), cytoplasmic + 2 tRNA(Cys), cytoplasmic + 3 tRNA(His), cytoplasmic + 9 tRNA(Tyr), cytoplasmic + 8 tRNA(Ala), cytoplasmic + 9 tRNA(Asn), cytoplasmic + 7 tRNA(Gln), cytoplasmic + 13 tRNA(Gly), cytoplasmic + 11 tRNA(Lys), cytoplasmic + 7 tRNA(Phe), cytoplasmic + 17 tRNA(Pro), cytoplasmic + 9 tRNA(Ser), cytoplasmic + 14 tRNA(Thr), cytoplasmic + 13 tRNA(Asp), cytoplasmic + KLMA 30523 peptide + 7 s_1583 + 11 s_1591  (cytoplasm)

15162. r_KLMA_30526_peptide_translation
   657 ATP + 1314 H2O + 657 GTP + 20 Val-tRNA(Val) + 30 Ile-tRNA(Ile) + 38 Leu-tRNA(Leu) + 2 Trp-tRNA(Trp) + 6 Met-tRNA(Met) + 9 Cys-tRNA(Cys) + 4 His-tRNA(His) + 4 Tyr-tRNA(Tyr) + 17 Ala-tRNA(Ala) + 7 Asn-tRNA(Asn) + 7 Gln-tRNA(Gln) + 24 Gly-tRNA(Gly) + 24 Lys-tRNA(Lys) + 8 Phe-tRNA(Phe) + 14 Pro-tRNA(Pro) + 24 Ser-tRNA(Ser) + 19 Thr-tRNA(Thr) + 23 Asp-tRNA(Asp) + 20 s_0428 + 28 s_0748 -> 1314 H+ + 657 ADP + 1314 phosphate + 657 GDP + 20 tRNA(Val), cytoplasmic + 30 tRNA(Ile), cytoplasmic + 38 tRNA(Leu), cytoplasmic + 2 tRNA(Trp), cytoplasmic + 6 tRNA(Met), cytoplasmic + 9 tRNA(Cys), cytoplasmic + 4 tRNA(His), cytoplasmic + 4 tRNA(Tyr), cytoplasmic + 17 tRNA(Ala), cytoplasmic + 7 tRNA(Asn), cytoplasmic + 7 tRNA(Gln), cytoplasmic + 24 tRNA(Gly), cytoplasmic + 24 tRNA(Lys), cytoplasmic + 8 tRNA(Phe), cytoplasmic + 14 tRNA(Pro), cytoplasmic + 24 tRNA(Ser), cytoplasmic + 19 tRNA(Thr), cytoplasmic + 23 tRNA(Asp), cytoplasmic + KLMA 30526 peptide + 20 s_1583 + 28 s_1591  (cytoplasm)

15163. r_KLMA_30527_peptide_translation
   1413 ATP + 2826 H2O + 1413 GTP + 53 Val-tRNA(Val) + 48 Ile-tRNA(Ile) + 60 Leu-tRNA(Leu) + 9 Trp-tRNA(Trp) + 13 Met-tRNA(Met) + 10 Cys-tRNA(Cys) + 11 His-tRNA(His) + 19 Tyr-tRNA(Tyr) + 63 Ala-tRNA(Ala) + 40 Asn-tRNA(Asn) + 22 Gln-tRNA(Gln) + 61 Gly-tRNA(Gly) + 49 Lys-tRNA(Lys) + 18 Phe-tRNA(Phe) + 34 Pro-tRNA(Pro) + 58 Ser-tRNA(Ser) + 38 Thr-tRNA(Thr) + 34 Asp-tRNA(Asp) + 22 s_0428 + 44 s_0748 -> 2826 H+ + 1413 ADP + 2826 phosphate + 1413 GDP + 53 tRNA(Val), cytoplasmic + 48 tRNA(Ile), cytoplasmic + 60 tRNA(Leu), cytoplasmic + 9 tRNA(Trp), cytoplasmic + 13 tRNA(Met), cytoplasmic + 10 tRNA(Cys), cytoplasmic + 11 tRNA(His), cytoplasmic + 19 tRNA(Tyr), cytoplasmic + 63 tRNA(Ala), cytoplasmic + 40 tRNA(Asn), cytoplasmic + 22 tRNA(Gln), cytoplasmic + 61 tRNA(Gly), cytoplasmic + 49 tRNA(Lys), cytoplasmic + 18 tRNA(Phe), cytoplasmic + 34 tRNA(Pro), cytoplasmic + 58 tRNA(Ser), cytoplasmic + 38 tRNA(Thr), cytoplasmic + 34 tRNA(Asp), cytoplasmic + KLMA 30527 peptide + 22 s_1583 + 44 s_1591  (cytoplasm)

15164. r_KLMA_30530_peptide_translation
   1145 ATP + 2290 H2O + 1145 GTP + 38 Val-tRNA(Val) + 30 Ile-tRNA(Ile) + 51 Leu-tRNA(Leu) + 5 Trp-tRNA(Trp) + 17 Met-tRNA(Met) + 6 Cys-tRNA(Cys) + 22 His-tRNA(His) + 17 Tyr-tRNA(Tyr) + 64 Ala-tRNA(Ala) + 27 Asn-tRNA(Asn) + 19 Gln-tRNA(Gln) + 40 Gly-tRNA(Gly) + 34 Lys-tRNA(Lys) + 18 Phe-tRNA(Phe) + 26 Pro-tRNA(Pro) + 45 Ser-tRNA(Ser) + 24 Thr-tRNA(Thr) + 30 Asp-tRNA(Asp) + 26 s_0428 + 33 s_0748 -> 2290 H+ + 1145 ADP + 2290 phosphate + 1145 GDP + 38 tRNA(Val), cytoplasmic + 30 tRNA(Ile), cytoplasmic + 51 tRNA(Leu), cytoplasmic + 5 tRNA(Trp), cytoplasmic + 17 tRNA(Met), cytoplasmic + 6 tRNA(Cys), cytoplasmic + 22 tRNA(His), cytoplasmic + 17 tRNA(Tyr), cytoplasmic + 64 tRNA(Ala), cytoplasmic + 27 tRNA(Asn), cytoplasmic + 19 tRNA(Gln), cytoplasmic + 40 tRNA(Gly), cytoplasmic + 34 tRNA(Lys), cytoplasmic + 18 tRNA(Phe), cytoplasmic + 26 tRNA(Pro), cytoplasmic + 45 tRNA(Ser), cytoplasmic + 24 tRNA(Thr), cytoplasmic + 30 tRNA(Asp), cytoplasmic + KLMA 30530 peptide + 26 s_1583 + 33 s_1591  (cytoplasm)

15165. r_KLMA_30539_peptide_translation
   1293 ATP + 2586 H2O + 1293 GTP + 47 Val-tRNA(Val) + 35 Ile-tRNA(Ile) + 85 Leu-tRNA(Leu) + 15 Trp-tRNA(Trp) + 15 Met-tRNA(Met) + 5 Cys-tRNA(Cys) + 16 His-tRNA(His) + 28 Tyr-tRNA(Tyr) + 31 Ala-tRNA(Ala) + 37 Asn-tRNA(Asn) + 23 Gln-tRNA(Gln) + 25 Gly-tRNA(Gly) + 32 Lys-tRNA(Lys) + 51 Phe-tRNA(Phe) + 18 Pro-tRNA(Pro) + 67 Ser-tRNA(Ser) + 23 Thr-tRNA(Thr) + 31 Asp-tRNA(Asp) + 26 s_0428 + 36 s_0748 -> 2586 H+ + 1293 ADP + 2586 phosphate + 1293 GDP + 47 tRNA(Val), cytoplasmic + 35 tRNA(Ile), cytoplasmic + 85 tRNA(Leu), cytoplasmic + 15 tRNA(Trp), cytoplasmic + 15 tRNA(Met), cytoplasmic + 5 tRNA(Cys), cytoplasmic + 16 tRNA(His), cytoplasmic + 28 tRNA(Tyr), cytoplasmic + 31 tRNA(Ala), cytoplasmic + 37 tRNA(Asn), cytoplasmic + 23 tRNA(Gln), cytoplasmic + 25 tRNA(Gly), cytoplasmic + 32 tRNA(Lys), cytoplasmic + 51 tRNA(Phe), cytoplasmic + 18 tRNA(Pro), cytoplasmic + 67 tRNA(Ser), cytoplasmic + 23 tRNA(Thr), cytoplasmic + 31 tRNA(Asp), cytoplasmic + KLMA 30539 peptide + 26 s_1583 + 36 s_1591  (cytoplasm)

15166. r_KLMA_30545_peptide_translation
   773 ATP + 1546 H2O + 773 GTP + 26 Val-tRNA(Val) + 27 Ile-tRNA(Ile) + 44 Leu-tRNA(Leu) + 10 Met-tRNA(Met) + 9 Cys-tRNA(Cys) + 7 His-tRNA(His) + 14 Tyr-tRNA(Tyr) + 18 Ala-tRNA(Ala) + 33 Asn-tRNA(Asn) + 20 Gln-tRNA(Gln) + 27 Gly-tRNA(Gly) + 27 Lys-tRNA(Lys) + 16 Phe-tRNA(Phe) + 13 Pro-tRNA(Pro) + 23 Ser-tRNA(Ser) + 20 Thr-tRNA(Thr) + 19 Asp-tRNA(Asp) + 11 s_0428 + 22 s_0748 -> 1546 H+ + 773 ADP + 1546 phosphate + 773 GDP + 26 tRNA(Val), cytoplasmic + 27 tRNA(Ile), cytoplasmic + 44 tRNA(Leu), cytoplasmic + 10 tRNA(Met), cytoplasmic + 9 tRNA(Cys), cytoplasmic + 7 tRNA(His), cytoplasmic + 14 tRNA(Tyr), cytoplasmic + 18 tRNA(Ala), cytoplasmic + 33 tRNA(Asn), cytoplasmic + 20 tRNA(Gln), cytoplasmic + 27 tRNA(Gly), cytoplasmic + 27 tRNA(Lys), cytoplasmic + 16 tRNA(Phe), cytoplasmic + 13 tRNA(Pro), cytoplasmic + 23 tRNA(Ser), cytoplasmic + 20 tRNA(Thr), cytoplasmic + 19 tRNA(Asp), cytoplasmic + KLMA 30545 peptide + 11 s_1583 + 22 s_1591  (cytoplasm)

15167. r_KLMA_30556_peptide_translation
   1137 ATP + 2274 H2O + 1137 GTP + 34 Val-tRNA(Val) + 38 Ile-tRNA(Ile) + 56 Leu-tRNA(Leu) + 10 Trp-tRNA(Trp) + 14 Met-tRNA(Met) + 8 Cys-tRNA(Cys) + 18 His-tRNA(His) + 20 Tyr-tRNA(Tyr) + 27 Ala-tRNA(Ala) + 37 Asn-tRNA(Asn) + 21 Gln-tRNA(Gln) + 35 Gly-tRNA(Gly) + 44 Lys-tRNA(Lys) + 29 Phe-tRNA(Phe) + 27 Pro-tRNA(Pro) + 33 Ser-tRNA(Ser) + 25 Thr-tRNA(Thr) + 33 Asp-tRNA(Asp) + 21 s_0428 + 38 s_0748 -> 2274 H+ + 1137 ADP + 2274 phosphate + 1137 GDP + 34 tRNA(Val), cytoplasmic + 38 tRNA(Ile), cytoplasmic + 56 tRNA(Leu), cytoplasmic + 10 tRNA(Trp), cytoplasmic + 14 tRNA(Met), cytoplasmic + 8 tRNA(Cys), cytoplasmic + 18 tRNA(His), cytoplasmic + 20 tRNA(Tyr), cytoplasmic + 27 tRNA(Ala), cytoplasmic + 37 tRNA(Asn), cytoplasmic + 21 tRNA(Gln), cytoplasmic + 35 tRNA(Gly), cytoplasmic + 44 tRNA(Lys), cytoplasmic + 29 tRNA(Phe), cytoplasmic + 27 tRNA(Pro), cytoplasmic + 33 tRNA(Ser), cytoplasmic + 25 tRNA(Thr), cytoplasmic + 33 tRNA(Asp), cytoplasmic + KLMA 30556 peptide + 21 s_1583 + 38 s_1591  (cytoplasm)

15168. r_KLMA_30557_peptide_translation
   729 ATP + 1458 H2O + 729 GTP + 23 Val-tRNA(Val) + 25 Ile-tRNA(Ile) + 29 Leu-tRNA(Leu) + 6 Trp-tRNA(Trp) + 10 Met-tRNA(Met) + 13 Cys-tRNA(Cys) + 9 His-tRNA(His) + 17 Tyr-tRNA(Tyr) + 10 Ala-tRNA(Ala) + 18 Asn-tRNA(Asn) + 14 Gln-tRNA(Gln) + 12 Gly-tRNA(Gly) + 29 Lys-tRNA(Lys) + 24 Phe-tRNA(Phe) + 12 Pro-tRNA(Pro) + 26 Ser-tRNA(Ser) + 22 Thr-tRNA(Thr) + 27 Asp-tRNA(Asp) + 10 s_0428 + 28 s_0748 -> 1458 H+ + 729 ADP + 1458 phosphate + 729 GDP + 23 tRNA(Val), cytoplasmic + 25 tRNA(Ile), cytoplasmic + 29 tRNA(Leu), cytoplasmic + 6 tRNA(Trp), cytoplasmic + 10 tRNA(Met), cytoplasmic + 13 tRNA(Cys), cytoplasmic + 9 tRNA(His), cytoplasmic + 17 tRNA(Tyr), cytoplasmic + 10 tRNA(Ala), cytoplasmic + 18 tRNA(Asn), cytoplasmic + 14 tRNA(Gln), cytoplasmic + 12 tRNA(Gly), cytoplasmic + 29 tRNA(Lys), cytoplasmic + 24 tRNA(Phe), cytoplasmic + 12 tRNA(Pro), cytoplasmic + 26 tRNA(Ser), cytoplasmic + 22 tRNA(Thr), cytoplasmic + 27 tRNA(Asp), cytoplasmic + KLMA 30557 peptide + 10 s_1583 + 28 s_1591  (cytoplasm)

15169. r_KLMA_30562_peptide_translation
   595 ATP + 1190 H2O + 595 GTP + 26 Val-tRNA(Val) + 13 Ile-tRNA(Ile) + 34 Leu-tRNA(Leu) + 8 Trp-tRNA(Trp) + 5 Met-tRNA(Met) + Cys-tRNA(Cys) + 12 His-tRNA(His) + 9 Tyr-tRNA(Tyr) + 7 Ala-tRNA(Ala) + 11 Asn-tRNA(Asn) + 10 Gln-tRNA(Gln) + 17 Gly-tRNA(Gly) + 27 Lys-tRNA(Lys) + 12 Phe-tRNA(Phe) + 19 Pro-tRNA(Pro) + 18 Ser-tRNA(Ser) + 18 Thr-tRNA(Thr) + 16 Asp-tRNA(Asp) + 5 s_0428 + 29 s_0748 -> 1190 H+ + 595 ADP + 1190 phosphate + 595 GDP + 26 tRNA(Val), cytoplasmic + 13 tRNA(Ile), cytoplasmic + 34 tRNA(Leu), cytoplasmic + 8 tRNA(Trp), cytoplasmic + 5 tRNA(Met), cytoplasmic + tRNA(Cys), cytoplasmic + 12 tRNA(His), cytoplasmic + 9 tRNA(Tyr), cytoplasmic + 7 tRNA(Ala), cytoplasmic + 11 tRNA(Asn), cytoplasmic + 10 tRNA(Gln), cytoplasmic + 17 tRNA(Gly), cytoplasmic + 27 tRNA(Lys), cytoplasmic + 12 tRNA(Phe), cytoplasmic + 19 tRNA(Pro), cytoplasmic + 18 tRNA(Ser), cytoplasmic + 18 tRNA(Thr), cytoplasmic + 16 tRNA(Asp), cytoplasmic + KLMA 30562 peptide + 5 s_1583 + 29 s_1591  (cytoplasm)